One subsystem of KBase model GCF_000828835.1, a genome-scale metabolic model of Thioploca ingrica: 3 reactions and 2 genes.
The model file names no subsystems; reactions are grouped by the subsystem or pathway that their identifiers have in BiGG, VMH, KEGG or MetaCyc, so a group may be only a fragment of its pathway.

1. alanine racemase, EC 5.1.1.1
   L-Alanine <=> D-Alanine  (cytosol)
   Genes: THII_RS17145

2. D-Alanine:2-oxoglutarate aminotransferase, EC 2.6.1.21
   2-Oxoglutarate + D-Alanine <=> Pyruvate + D-Glutamate  (cytosol)
   Genes: THII_RS17420

3. D-AlanineD-Alanine ligase (ADP-forming), EC 6.3.2.4
   ATP + 2 D-Alanine => ADP + Phosphate + H+ + Ala-Ala  (cytosol)

Subsystem: D-Alanine metabolism